Pathway: Biosynthesis of secondary metabolites - Burkholderia latens (part 2 of 3)
KEGG pathway blat01110
Organism: Burkholderia latens (Prokaryotes > Bacteria > Betaproteobacteria > Burkholderia)
Derived from the reference map by orthology, which does not show that the pathway is active here.

[Ornithine-ammonia cycle (module M00978, partly present)]
5) N-(L-Arginino)succinate <=> L-Arginine. N-(L-Arginino)succinate <=> Fumarate + L-Arginine (R01086, EC 4.3.2.1). Catalysed by argininosuccinate lyase: WK25_11780.
6) L-Arginine <=> CO2 + Ammonia. Reaction R13308. No gene is listed for this step.

[Trehalose biosynthesis, D-glucose-1P => trehalose (module M00565, partly present)]
1) D-Glucose 1-phosphate <=> ADP-glucose. Reaction R00948. No gene is listed for this step.
2) ADP-glucose <=> Amylose. Reaction R02421. No gene is listed for this step.
3) Amylose <=> Starch (R02110, EC 2.4.1.18). Catalysed by 1,4-alpha-glucan branching enzyme: WK25_16455.
4) Starch <=> Maltodextrin. Starch + n H2O <=> (n+1) Maltodextrin (R11261, EC 3.2.1.68). Catalysed by isoamylase: WK25_16460.
5) Maltodextrin <=> 1-alpha-D-[(1->4)-alpha-D-Glucosyl](n-1)-alpha-D-glucopyranoside (R01824, EC 5.4.99.15). Catalysed by (1->4)-alpha-D-glucan 1-alpha-D-glucosylmutase: WK25_16475.
6) 1-alpha-D-[(1->4)-alpha-D-Glucosyl](n-1)-alpha-D-glucopyranoside <=> alpha,alpha-Trehalose. 1-alpha-D-[(1->4)-alpha-D-Glucosyl](n-1)-alpha-D-glucopyranoside + H2O <=> alpha,alpha-Trehalose + Maltodextrin (R11256, EC 3.2.1.141). Catalysed by maltooligosyltrehalose trehalohydrolase: WK25_16465.

[C10-C20 isoprenoid biosynthesis, bacteria (module M00364, partly present)]
1) Dimethylallyl diphosphate + Isopentenyl diphosphate <=> Geranyl diphosphate. Dimethylallyl diphosphate + Isopentenyl diphosphate <=> Diphosphate + Geranyl diphosphate (R01658, EC 2.5.1.1). Catalysed by farnesyl diphosphate synthase: WK25_22025.
2) Geranyl diphosphate + Isopentenyl diphosphate <=> trans,trans-Farnesyl diphosphate. Geranyl diphosphate + Isopentenyl diphosphate <=> Diphosphate + trans,trans-Farnesyl diphosphate (R02003, EC 2.5.1.10). Catalysed by farnesyl diphosphate synthase: WK25_22025.
3) trans,trans-Farnesyl diphosphate + Isopentenyl diphosphate <=> Geranylgeranyl diphosphate. Reaction R02061. No gene is listed for this step.

[Further reactions]
trans,trans-Farnesyl diphosphate <=> Presqualene diphosphate. 2 trans,trans-Farnesyl diphosphate <=> Diphosphate + Presqualene diphosphate (R00702, EC 2.5.1.21). Catalysed by farnesyl-diphosphate farnesyltransferase: WK25_23795.
Presqualene diphosphate <=> Squalene. Presqualene diphosphate + NADPH + H+ <=> Diphosphate + Squalene + NADP+ (R02872, EC 2.5.1.21). Catalysed by farnesyl-diphosphate farnesyltransferase: WK25_23795.
3-Oxo-OPC8-CoA <=> OPC6-CoA. OPC6-CoA + Acetyl-CoA <=> CoA + 3-Oxo-OPC8-CoA (R07891, EC 2.3.1.16). Catalysed by acetyl-CoA acyltransferase: WK25_09250, WK25_13175.
3-Oxo-OPC6-CoA <=> OPC4-CoA. OPC4-CoA + Acetyl-CoA <=> CoA + 3-Oxo-OPC6-CoA (R07895, EC 2.3.1.16). Catalysed by acetyl-CoA acyltransferase: WK25_09250, WK25_13175.
3-Oxo-OPC4-CoA <=> (+)-7-Isojasmonic acid CoA. (+)-7-Isojasmonic acid CoA + Acetyl-CoA <=> CoA + 3-Oxo-OPC4-CoA (R07899, EC 2.3.1.16). Catalysed by acetyl-CoA acyltransferase: WK25_09250, WK25_13175.
Geranylgeranyl diphosphate <=> Prephytoene diphosphate. 2 Geranylgeranyl diphosphate <=> Diphosphate + Prephytoene diphosphate (R02065, EC 2.5.1.32). Catalysed by 15-cis-phytoene synthase: WK25_09395.
Prephytoene diphosphate <=> 15-cis-Phytoene. Prephytoene diphosphate <=> Diphosphate + 15-cis-Phytoene (R04218, EC 2.5.1.32). Catalysed by 15-cis-phytoene synthase: WK25_09395.
Acetyl-CoA <=> Acetoacetyl-CoA. 2 Acetyl-CoA <=> CoA + Acetoacetyl-CoA (R00238, EC 2.3.1.16, 2.3.1.9). Catalysed by acetyl-CoA C-acetyltransferase: WK25_08650, WK25_09250, WK25_13365, WK25_17165, WK25_17825; acetyl-CoA acyltransferase: WK25_09250, WK25_13175.
trans-Anhydromevalonate 5-phosphate <=> Isopentenyl phosphate. trans-Anhydromevalonate 5-phosphate <=> Isopentenyl phosphate + CO2 (R12895, EC 4.1.1.126). Catalysed by flavin prenyltransferase: WK25_00235.
2-Phosphoglycolate <=> Glycolate. 2-Phosphoglycolate + H2O <=> Glycolate + Orthophosphate (R01334, EC 3.1.3.18). Catalysed by phosphoglycolate phosphatase: WK25_00115, WK25_05280, WK25_26645.
Glycolate + Oxygen <=> Glyoxylate + Hydrogen peroxide (R00475, EC 1.1.3.15). Catalysed by glycolate dehydrogenase FAD-linked subunit: WK25_03505; glycolate dehydrogenase FAD-binding subunit: glcE (WK25_03500); glycolate dehydrogenase iron-sulfur subunit: glcF (WK25_03495).
Hydrogen peroxide <=> Oxygen. 2 Hydrogen peroxide <=> Oxygen + 2 H2O (R00009, EC 1.11.1.6). Catalysed by catalase: WK25_02595, katE (WK25_16560), WK25_17065.
Glyoxylate + L-Glutamate <=> 2-Oxoglutarate + Glycine. Glycine + 2-Oxoglutarate <=> Glyoxylate + L-Glutamate (R00372, EC 2.6.1.-). Catalysed by 2-aminoadipate transaminase: WK25_11480, WK25_20690.
Glycine <=> L-Serine. 5,10-Methylenetetrahydrofolate + Glycine + H2O <=> Tetrahydrofolate + L-Serine (R00945, EC 2.1.2.1). Catalysed by glycine hydroxymethyltransferase: glyA (WK25_03730), WK25_15875, glyA (WK25_20310), glyA (WK25_27625).
Hydroxypyruvate <=> D-Glycerate. D-Glycerate + NAD+ <=> Hydroxypyruvate + NADH + H+ (R01388, EC 1.1.1.81). Catalysed by glyoxylate/hydroxypyruvate/2-ketogluconate reductase: WK25_05235, WK25_08435; glyoxylate/hydroxypyruvate reductase: WK25_14325, WK25_19195.
Hydroxypyruvate <=> D-Glycerate. D-Glycerate + NADP+ <=> Hydroxypyruvate + NADPH + H+ (R01392, EC 1.1.1.79, 1.1.1.81). Catalysed by glyoxylate/hydroxypyruvate/2-ketogluconate reductase: WK25_05235, WK25_08435; glyoxylate/hydroxypyruvate reductase: WK25_14325, WK25_19195.
Glycine <=> Ammonia. Glycine + Tetrahydrofolate + NAD+ <=> 5,10-Methylenetetrahydrofolate + Ammonia + CO2 + NADH + H+ (R01221, EC 1.4.1.27). Catalysed by glycine cleavage system P protein (glycine dehydrogenase): WK25_01990; dihydrolipoyl dehydrogenase: WK25_06230, WK25_07455, WK25_10345; glycine cleavage system T protein (aminomethyltransferase): WK25_01980; glycine cleavage system H protein: WK25_01985.
Demethylmenaquinol <=> Menaquinol. Demethylmenaquinol + S-Adenosyl-L-methionine <=> Menaquinol + S-Adenosyl-L-homocysteine (R09736, EC 2.1.1.163). Catalysed by demethylmenaquinone methyltransferase / 2-methoxy-6-polyprenyl-1,4-benzoquinol methylase: WK25_13240.
3,4-Dihydroxy-L-phenylalanine <=> 4,5-seco-Dopa. 3,4-Dihydroxy-L-phenylalanine + Oxygen <=> 4,5-seco-Dopa (R08836, EC 1.13.11.-). Catalysed by 4,5-DOPA dioxygenase extradiol: WK25_00240.
D-Fructose 6-phosphate <=> D-Mannose 6-phosphate. D-Mannose 6-phosphate <=> D-Fructose 6-phosphate (R00772, EC 5.3.1.8). Catalysed by mannose-1-phosphate guanylyltransferase / mannose-6-phosphate isomerase: cpsB (WK25_04100), cpsB (WK25_21760), WK25_23520.
D-Mannose 6-phosphate <=> D-Mannose 1-phosphate (R01818, EC 5.4.2.8). Catalysed by phosphomannomutase / phosphoglucomutase: WK25_04185.
D-Mannose 1-phosphate <=> GDP-mannose. GTP + D-Mannose 1-phosphate <=> Diphosphate + GDP-mannose (R00885, EC 2.7.7.13). Catalysed by mannose-1-phosphate guanylyltransferase / mannose-6-phosphate isomerase: cpsB, WK25_23520.
L-Galactose <=> L-Galactono-1,4-lactone. L-Galactose + NAD+ <=> L-Galactono-1,4-lactone + NADH + H+ (R07675, EC 1.1.1.122). Catalysed by D-threo-aldose 1-dehydrogenase: WK25_18475.
Uroporphyrinogen III <=> Precorrin 2. 2 S-Adenosyl-L-methionine + Uroporphyrinogen III <=> 2 S-Adenosyl-L-homocysteine + Precorrin 2 (R03194, EC 2.1.1.107). Catalysed by uroporphyrin-III C-methyltransferase: WK25_08135, WK25_11990, WK25_25050; uroporphyrinogen III methyltransferase / synthase: WK25_11735.
Anthraniloyl-CoA <=> 2-Methylquinolin-4-ol. Anthraniloyl-CoA + 2 Malonyl-CoA <=> 2-Methylquinolin-4-ol + 3 CO2 + 3 CoA (R12049, EC 2.3.1.-). Catalysed by acyl carrier protein: WK25_05335.
Indoleglycerol phosphate <=> Indole. Indoleglycerol phosphate <=> Indole + D-Glyceraldehyde 3-phosphate (R02340, EC 4.2.1.20). Catalysed by tryptophan synthase alpha chain: WK25_22380; tryptophan synthase beta chain: WK25_22370.
L-Methionine <=> S-Adenosyl-L-methionine. Orthophosphate + Diphosphate + S-Adenosyl-L-methionine <=> ATP + L-Methionine + H2O (R00177, EC 2.5.1.6). Catalysed by S-adenosylmethionine synthetase: WK25_14960.
L-4-Hydroxyphenylglycine + L-Arginine + L-Serine <=> Nocardicin G. 5 ATP + 3 L-4-Hydroxyphenylglycine + L-Arginine + L-Serine + H2O <=> 5 AMP + 5 Diphosphate + Nocardicin G + L-4-Hydroxyphenylglycyl-L-arginine (R10880). Catalysed by MbtH protein: WK25_08035.
Phosphoenolpyruvate <=> 3-Phosphonopyruvate (R00661, EC 5.4.2.9). Catalysed by phosphoenolpyruvate phosphomutase: WK25_23150.
3-Phosphonopyruvate <=> Phosphonoacetaldehyde. 3-Phosphonopyruvate <=> Phosphonoacetaldehyde + CO2 (R04053, EC 4.1.1.82). Catalysed by phosphonopyruvate decarboxylase: WK25_23145.
L-Serine <=> O-Acetyl-L-serine. L-Serine + Acetyl-CoA <=> O-Acetyl-L-serine + CoA (R00586, EC 2.3.1.30). Catalysed by serine O-acetyltransferase: WK25_10065, WK25_19680.
N6-Hydroxy-L-lysine <=> N6-Acetyl-N6-hydroxy-L-lysine. Acetyl-CoA + N6-Hydroxy-L-lysine <=> CoA + N6-Acetyl-N6-hydroxy-L-lysine (R03168, EC 2.3.1.102). Catalysed by acetyl CoA:N6-hydroxylysine acetyl transferase: WK25_08080, WK25_08100.
Prephenate <=> L-Arogenate. Oxaloacetate + L-Arogenate <=> L-Aspartate + Prephenate (R01731, EC 2.6.1.57). Catalysed by aromatic-amino-acid transaminase: WK25_10495, WK25_10755, WK25_24090.
L-Arogenate <=> L-Phenylalanine. L-Arogenate <=> L-Phenylalanine + H2O + CO2 (R00691, EC 4.2.1.51, 4.2.1.91). Catalysed by cyclohexadienyl dehydratase: WK25_02150; chorismate mutase / prephenate dehydratase: WK25_04925.
3-Dehydroshikimate <=> 3,4-Dihydroxybenzoate. 3-Dehydroshikimate <=> 3,4-Dihydroxybenzoate + H2O (R01627, EC 4.2.1.118). Catalysed by 3-dehydroshikimate dehydratase: WK25_28365.
L-Glutamate + L-Cysteine => gamma-L-Glutamyl-L-cysteine. ATP + L-Glutamate + L-Cysteine <=> ADP + Orthophosphate + gamma-L-Glutamyl-L-cysteine (R00894, EC 6.3.2.2). Catalysed by glutamate---cysteine ligase: WK25_13820, WK25_15385.
L-Histidine => Hercynine. L-Histidine + 3 S-Adenosyl-L-methionine + H+ <=> Hercynine + 3 S-Adenosyl-L-homocysteine (R01169, EC 2.1.1.44). Catalysed by L-histidine Nalpha-methyltransferase: WK25_02555.
trans,trans-Farnesyl diphosphate <=> di-trans,poly-cis-Undecaprenyl diphosphate. trans,trans-Farnesyl diphosphate + 8 Isopentenyl diphosphate <=> di-trans,poly-cis-Undecaprenyl diphosphate + 8 Diphosphate (R06447, EC 2.5.1.31). Catalysed by undecaprenyl diphosphate synthase: WK25_09710.
trans,trans-Farnesyl diphosphate <=> all-trans-Octaprenyl diphosphate. trans,trans-Farnesyl diphosphate + 5 Isopentenyl diphosphate <=> all-trans-Octaprenyl diphosphate + 5 Diphosphate (R09248, EC 2.5.1.90). Catalysed by octaprenyl-diphosphate synthase: WK25_02805.
S-Farnesyl protein <=> Protein C-terminal S-farnesyl-L-cysteine. S-Farnesyl protein + H2O <=> Protein C-terminal S-farnesyl-L-cysteine + Peptide (R09845, EC 3.4.24.84). Catalysed by STE24 endopeptidase: WK25_05095.
Acyl-carrier protein + Malonyl-CoA <=> Malonyl-[acyl-carrier protein]. Malonyl-CoA + Acyl-carrier protein <=> CoA + Malonyl-[acyl-carrier protein] (R01626, EC 2.3.1.39). Catalysed by [acyl-carrier-protein] S-malonyltransferase: WK25_05325, WK25_06370.
Acetyl-CoA <=> Malonyl-CoA. ATP + Acetyl-CoA + HCO3- <=> ADP + Orthophosphate + Malonyl-CoA (R00742, EC 6.4.1.2). Catalysed by acetyl-CoA carboxylase, biotin carboxylase subunit: WK25_02915; acetyl-CoA carboxylase carboxyl transferase subunit alpha: WK25_10030; acetyl-CoA carboxylase carboxyl transferase subunit beta: WK25_22385; acetyl-CoA carboxylase biotin carboxyl carrier protein: WK25_02920.
Acetaldehyde <=> Acetate. Acetaldehyde + NAD+ + H2O <=> Acetate + NADH + H+ (R00710, EC 1.2.1.3). Catalysed by aldehyde dehydrogenase (NAD+): WK25_08550, WK25_11715, WK25_18125, WK25_19265, WK25_22595.
Acetate <=> Acetyl-CoA. ATP + Acetate + CoA <=> AMP + Diphosphate + Acetyl-CoA (R00235, EC 6.2.1.1). Catalysed by acetyl-CoA synthetase: WK25_06590, WK25_10660, WK25_17835, WK25_18560, WK25_27095.
Propanoyl-CoA + Acetyl-CoA <=> 2-Methylacetoacetyl-CoA. Propanoyl-CoA + Acetyl-CoA <=> CoA + 2-Methylacetoacetyl-CoA (R00927, EC 2.3.1.16). Catalysed by acetyl-CoA acyltransferase: WK25_09250, WK25_13175.
cis-beta-D-Glucosyl-2-hydroxycinnamate <=> cis-2-Hydroxycinnamate. cis-beta-D-Glucosyl-2-hydroxycinnamate + H2O <=> cis-2-Hydroxycinnamate + D-Glucose (R04998, EC 3.2.1.21). Catalysed by beta-glucosidase: WK25_23445.
Acetaldehyde <=> Acetate. Acetaldehyde + NADP+ + H2O <=> Acetate + NADPH + H+ (R00711, EC 1.2.1.-). Catalysed by aldehyde dehydrogenase: WK25_02030.
Malonyl-CoA <=> Dodecanoyl-[acyl-carrier protein]. Malonyl-CoA + Acetyl-CoA <=> Dodecanoyl-[acyl-carrier protein] (R11671). Catalysed by 3-oxoacyl-[acyl-carrier protein] reductase: fabG (WK25_05330), WK25_06915, WK25_11195, fabG (WK25_11720), WK25_12040, WK25_18210, WK25_26250; [acyl-carrier-protein] S-malonyltransferase: WK25_05325, WK25_06370.
Pyruvate <=> Phosphoenolpyruvate. ATP + Pyruvate + H2O <=> AMP + Phosphoenolpyruvate + Orthophosphate (R00199, EC 2.7.9.2). Catalysed by pyruvate, water dikinase: WK25_09645.
Pyruvate <=> Phosphoenolpyruvate. ATP + Pyruvate <=> ADP + Phosphoenolpyruvate (R00200, EC 2.7.1.40). Catalysed by pyruvate kinase: WK25_12740.
Pyruvate <=> Acetyl-CoA. Pyruvate + CoA + NAD+ <=> Acetyl-CoA + CO2 + NADH + H+ (R00209, EC 1.2.1.104). Catalysed by pyruvate dehydrogenase E1 component: aceE (WK25_10355); dihydrolipoyl dehydrogenase: WK25_06230, WK25_07455, WK25_10345; pyruvate dehydrogenase E2 component (dihydrolipoyllysine-residue acetyltransferase): WK25_08895, WK25_10350.
Oxaloacetate <=> Phosphoenolpyruvate. GTP + Oxaloacetate <=> GDP + Phosphoenolpyruvate + CO2 (R00431, EC 4.1.1.32). Catalysed by phosphoenolpyruvate carboxykinase (GTP): WK25_24780.
Oxaloacetate <=> Phosphoenolpyruvate. ITP + Oxaloacetate <=> IDP + Phosphoenolpyruvate + CO2 (R00726, EC 4.1.1.32). Catalysed by phosphoenolpyruvate carboxykinase (GTP): WK25_24780.
4-Coumarate <=> 4-Hydroxystyrene. 4-Coumarate <=> 4-Hydroxystyrene + CO2 (R02952, EC 4.1.1.102). Catalysed by flavin prenyltransferase: WK25_00235.
Feruloyl-CoA <=> 4-Hydroxy-3-methoxyphenyl-beta-hydroxypropanoyl-CoA. Feruloyl-CoA + H2O <=> 4-Hydroxy-3-methoxyphenyl-beta-hydroxypropanoyl-CoA (R05772, EC 4.1.2.61). Catalysed by feruloyl-CoA hydratase/lyase: WK25_29380.
4-Hydroxy-3-methoxyphenyl-beta-hydroxypropanoyl-CoA <=> 4-Hydroxy-3-methoxy-benzaldehyde. 4-Hydroxy-3-methoxyphenyl-beta-hydroxypropanoyl-CoA <=> 4-Hydroxy-3-methoxy-benzaldehyde + Acetyl-CoA (R05773, EC 4.1.2.61). Catalysed by feruloyl-CoA hydratase/lyase: WK25_29380.
Sinapyl alcohol <=> Syringyl lignin (R03919, EC 1.11.1.21). Catalysed by catalase-peroxidase: WK25_03470.
L-Tyrosine <=> 3-(4-Hydroxyphenyl)pyruvate. L-Tyrosine + 2-Oxoglutarate <=> 3-(4-Hydroxyphenyl)pyruvate + L-Glutamate (R00734, EC 2.6.1.57, 2.6.1.9). Catalysed by histidinol-phosphate aminotransferase: WK25_00575, WK25_13530; aromatic-amino-acid transaminase: WK25_10495, WK25_10755, WK25_24090.
Coniferyl alcohol <=> Guaiacyl lignin (R02596, EC 1.11.1.21). Catalysed by catalase-peroxidase: WK25_03470.
4-Coumaryl alcohol <=> p-Hydroxyphenyl lignin (R04007, EC 1.11.1.21). Catalysed by catalase-peroxidase: WK25_03470.
Dimethylallyl diphosphate <=> tRNA containing 6-isopentenyladenosine. Dimethylallyl diphosphate + tRNA adenine <=> Diphosphate + tRNA containing 6-isopentenyladenosine (R01122, EC 2.5.1.75). Catalysed by tRNA dimethylallyltransferase: WK25_03650.
Dimethylallyl diphosphate <=> 1-Hydroxy-2-methyl-2-butenyl 4-diphosphate. Dimethylallyl diphosphate + 2 Oxidized ferredoxin + H2O <=> 1-Hydroxy-2-methyl-2-butenyl 4-diphosphate + 2 Reduced ferredoxin + 2 H+ (R08210, EC 1.17.7.4). Catalysed by 4-hydroxy-3-methylbut-2-en-1-yl diphosphate reductase: ispH, WK25_29200.
Menaquinone <=> Menaquinol. Menaquinone + H+ + NADH <=> Menaquinol + NAD+ (R02964, EC 1.6.5.2). Catalysed by NAD(P)H dehydrogenase (quinone): WK25_21460; NAD(P)H dehydrogenase (quinone): WK25_01165, WK25_07095, WK25_18415, WK25_18810.
Phylloquinol <=> Phylloquinone. Phylloquinone + NADH + H+ <=> Phylloquinol + NAD+ (R03816, EC 1.6.5.2). Catalysed by NAD(P)H dehydrogenase (quinone): WK25_21460; NAD(P)H dehydrogenase (quinone): WK25_01165, WK25_07095, WK25_18415, WK25_18810.
L-Valine <=> 3-Methyl-2-oxobutanoic acid. L-Valine + Pyruvate <=> 3-Methyl-2-oxobutanoic acid + L-Alanine (R01215, EC 2.6.1.66). Catalysed by alanine-synthesizing transaminase: WK25_08980.
2-Oxoglutarate <=> Succinyl-CoA. 2-Oxoglutarate + CoA + NAD+ <=> Succinyl-CoA + CO2 + NADH + H+ (R08549, EC 1.2.1.105). Catalysed by 2-oxoglutarate dehydrogenase E1 component: sucA (WK25_07445); dihydrolipoyl dehydrogenase: WK25_06230, WK25_07455, WK25_10345; 2-oxoglutarate dehydrogenase E2 component (dihydrolipoamide succinyltransferase): WK25_07450.
L-Glutamate <=> 2-Oxoglutarate. 2 L-Glutamate + NADP+ <=> L-Glutamine + 2-Oxoglutarate + NADPH + H+ (R00114, EC 1.4.1.13). Catalysed by glutamate synthase (NADPH) large chain: WK25_00690; glutamate synthase (NADPH) small chain: gltD (WK25_00685).
L-Glutamate <=> L-Glutamyl 5-phosphate. ATP + L-Glutamate <=> ADP + L-Glutamyl 5-phosphate (R00239, EC 2.7.2.11). Catalysed by glutamate 5-kinase: WK25_02825.
L-Glutamate <=> N-Acetyl-L-glutamate. Acetyl-CoA + L-Glutamate <=> CoA + N-Acetyl-L-glutamate (R00259, EC 2.3.1.1). Catalysed by glutamate N-acetyltransferase / amino-acid N-acetyltransferase: argJ (WK25_02735); amino-acid N-acetyltransferase: WK25_10450.
N-Acetyl-L-glutamate <=> N-Acetyl-L-glutamate 5-phosphate. ATP + N-Acetyl-L-glutamate <=> ADP + N-Acetyl-L-glutamate 5-phosphate (R02649, EC 2.7.2.8). Catalysed by acetylglutamate kinase: WK25_15025.
Uroporphyrinogen I <=> Coproporphyrinogen I. Uroporphyrinogen I <=> Coproporphyrinogen I + 4 CO2 (R04972, EC 4.1.1.37). Catalysed by uroporphyrinogen decarboxylase: WK25_02145.
Protoporphyrin <=> Magnesium protoporphyrin. ATP + Protoporphyrin + Magnesium cation + H2O <=> ADP + Orthophosphate + Magnesium protoporphyrin + 2 H+ (R03877, EC 6.6.1.1). Catalysed by magnesium chelatase subunit I: WK25_08155.
Heme <=> Heme O. Heme + H2O + trans,trans-Farnesyl diphosphate <=> Heme O + Diphosphate (R07411, EC 2.5.1.141). Catalysed by heme o synthase: WK25_13690.
Heme O <=> Heme A. Heme O + H2O + 2 Acceptor <=> Heme A + 2 Reduced acceptor (R07412, EC 1.17.99.9). Catalysed by heme a synthase: WK25_13695.
Heme <=> Biliverdin-IX-delta. Heme + 3 Reduced acceptor + 3 Oxygen <=> Biliverdin-IX-delta + CO + Fe2+ + 3 Acceptor + 3 H2O (R11816, EC 1.14.99.58). Catalysed by heme oxygenase (biliverdin-IX-beta and delta-forming): WK25_01325.
3-Phospho-D-glycerate <=> 3-Phospho-D-glyceroyl phosphate. ATP + 3-Phospho-D-glycerate <=> ADP + 3-Phospho-D-glyceroyl phosphate (R01512, EC 2.7.2.3). Catalysed by phosphoglycerate kinase: WK25_12745.
3-Phospho-D-glycerate <=> 3-Phosphonooxypyruvate. 3-Phospho-D-glycerate + NAD+ <=> 3-Phosphonooxypyruvate + NADH + H+ (R01513, EC 1.1.1.95). Catalysed by D-3-phosphoglycerate dehydrogenase / 2-oxoglutarate reductase: WK25_15340, WK25_27335.
L-Serine <=> Pyruvate. L-Serine <=> Pyruvate + Ammonia (R00220, EC 4.3.1.17, 4.3.1.19). Catalysed by L-serine dehydratase: WK25_02000, WK25_27855; threonine dehydratase: WK25_09455, WK25_13260, eutB (WK25_18040); L-serine/L-threonine ammonia-lyase: WK25_06280.
L-Serine <=> O-Phospho-L-serine. O-Phospho-L-serine + H2O <=> L-Serine + Orthophosphate (R00582, EC 3.1.3.3). Catalysed by phosphoserine phosphatase: WK25_08610.
O-Phospho-L-serine <=> 3-Phosphonooxypyruvate. O-Phospho-L-serine + 2-Oxoglutarate <=> 3-Phosphonooxypyruvate + L-Glutamate (R04173, EC 2.6.1.52). Catalysed by phosphoserine aminotransferase: WK25_04920.
L-Cystathionine <=> L-Homocysteine. L-Cystathionine + H2O <=> L-Homocysteine + Ammonia + Pyruvate (R01286, EC 4.4.1.13). Catalysed by cysteine-S-conjugate beta-lyase: WK25_08615.
L-Homocysteine <=> L-Methionine. 5-Methyltetrahydrofolate + L-Homocysteine <=> Tetrahydrofolate + L-Methionine (R00946, EC 2.1.1.13). Catalysed by 5-methyltetrahydrofolate--homocysteine methyltransferase: WK25_14110, WK25_14115.
2-(2'-Methylthio)ethylmalic acid <=> 3-(2'-Methylthio)ethylmalic acid (R08620, EC 4.2.1.170). Catalysed by 3-isopropylmalate/(R)-2-methylmalate dehydratase large subunit: WK25_22325.
2-Oxo-5-methylthiopentanoic acid <=> Homomethionine. 2-Oxo-5-methylthiopentanoic acid + L-Amino acid <=> Homomethionine + 2-Oxo acid (R08622, EC 2.6.1.-). Catalysed by branched-chain amino acid aminotransferase: WK25_12760.
L-Homocysteine <=> L-Methionine. 5-Methyltetrahydropteroyltri-L-glutamate + L-Homocysteine <=> Tetrahydropteroyltri-L-glutamate + L-Methionine (R04405, EC 2.1.1.14). Catalysed by 5-methyltetrahydropteroyltriglutamate--homocysteine methyltransferase: WK25_28250.
D-Glycerate <=> 2-Phospho-D-glycerate. D-Glycerate + ATP <=> 2-Phospho-D-glycerate + ADP (R08572, EC 2.7.1.165). Catalysed by glycerate 2-kinase: WK25_09365.
2-Phospho-D-glycerate <=> Phosphoenolpyruvate. 2-Phospho-D-glycerate <=> Phosphoenolpyruvate + H2O (R00658, EC 4.2.1.11). Catalysed by enolase 1/2/3: eno (WK25_10200).
2-Phospho-D-glycerate <=> 3-Phospho-D-glycerate (R01518, EC 5.4.2.11). Catalysed by 2,3-bisphosphoglycerate-dependent phosphoglycerate mutase: gpmA (WK25_13785); 2,3-bisphosphoglycerate-dependent phosphoglycerate mutase: WK25_03290.
Ammonia <=> L-Glutamine. L-Glutamine + H2O <=> L-Glutamate + Ammonia (R00256, EC 3.5.1.2, 6.3.5.5). Catalysed by glutaminase: WK25_26925; carbamoyl-phosphate synthase large subunit: carB; carbamoyl-phosphate synthase small subunit: WK25_06440.
L-Proline <=> (S)-1-Pyrroline-5-carboxylate. L-Proline + NAD+ <=> (S)-1-Pyrroline-5-carboxylate + NADH + H+ (R01248, EC 1.5.1.2). Catalysed by pyrroline-5-carboxylate reductase: WK25_03485.
L-Proline <=> (S)-1-Pyrroline-5-carboxylate. L-Proline + NADP+ <=> (S)-1-Pyrroline-5-carboxylate + NADPH + H+ (R01251, EC 1.5.1.2). Catalysed by pyrroline-5-carboxylate reductase: WK25_03485.
L-Proline <=> (S)-1-Pyrroline-5-carboxylate. L-Proline + Quinone <=> (S)-1-Pyrroline-5-carboxylate + Hydroquinone (R01253, EC 1.5.5.2). Catalysed by RHH-type transcriptional regulator, proline utilization regulon repressor / proline dehydrogenase / delta 1-pyrroline-5-carboxylate dehydrogenase: putA (WK25_02135).
ATP + Glycerol <=> ADP + sn-Glycerol 3-phosphate (R00847, EC 2.7.1.30). Catalysed by glycerol kinase: glpK (WK25_13010).
Links 1-Acylglycerol and Glycerol. 1-Acylglycerol + H2O <=> Glycerol + Fatty acid (R01351, EC 3.1.1.23). Catalysed by acylglycerol lipase: WK25_05000.
Links D-Glyceraldehyde and D-Glycerate. D-Glyceraldehyde + NAD+ + H2O <=> D-Glycerate + NADH + H+ (R01752, EC 1.2.1.3). Catalysed by aldehyde dehydrogenase (NAD+): WK25_08550, WK25_11715, WK25_18125, WK25_19265, WK25_22595.
Links Triacylglycerol and 1,2-Diacyl-sn-glycerol. Triacylglycerol + H2O <=> 1,2-Diacyl-sn-glycerol + Fatty acid (R02250, EC 3.1.1.3). Catalysed by triacylglycerol lipase: WK25_22180.
CDP-diacylglycerol <=> Phosphatidylserine. CDP-diacylglycerol + L-Serine <=> CMP + Phosphatidylserine (R01800, EC 2.7.8.8). Catalysed by CDP-diacylglycerol---serine O-phosphatidyltransferase: WK25_11025.
Phosphatidylserine <=> Phosphatidylethanolamine. Phosphatidylserine <=> Phosphatidylethanolamine + CO2 (R02055, EC 4.1.1.65). Catalysed by phosphatidylserine decarboxylase: WK25_11030, WK25_16510.
Phosphatidate <=> CDP-diacylglycerol. CTP + Phosphatidate <=> Diphosphate + CDP-diacylglycerol (R01799, EC 2.7.7.41). Catalysed by phosphatidate cytidylyltransferase: WK25_06695, WK25_09705.
Phosphatidate <=> 1-Acyl-sn-glycerol 3-phosphate. Phosphatidate + CoA <=> 1-Acyl-sn-glycerol 3-phosphate + Acyl-CoA (R02241, EC 2.3.1.51). Catalysed by 1-acyl-sn-glycerol-3-phosphate acyltransferase: WK25_04065, WK25_13100.
Phosphatidylcholine <=> 1,2-Diacyl-sn-glycerol. Phosphatidylcholine + H2O <=> 1,2-Diacyl-sn-glycerol + Choline phosphate (R01312, EC 3.1.4.3). Catalysed by phospholipase C: WK25_05560, WK25_14310, WK25_21030, WK25_24070, WK25_24865.
1,2-Diacyl-sn-glycerol <=> Phosphatidate. ATP + 1,2-Diacyl-sn-glycerol <=> ADP + Phosphatidate (R02240, EC 2.7.1.107). Catalysed by diacylglycerol kinase (ATP): WK25_11085.
Phosphatidylethanolamine <=> 1,2-Diacyl-sn-glycerol. Phosphatidylethanolamine + H2O <=> 1,2-Diacyl-sn-glycerol + Ethanolamine phosphate (R02052, EC 3.1.4.3). Catalysed by phospholipase C: WK25_05560, WK25_14310, WK25_21030, WK25_24070, WK25_24865.
Phosphatidylethanolamine <=> Phosphatidyl-N-methylethanolamine. S-Adenosyl-L-methionine + Phosphatidylethanolamine <=> S-Adenosyl-L-homocysteine + Phosphatidyl-N-methylethanolamine (R02056, EC 2.1.1.17). Catalysed by phosphatidylethanolamine/phosphatidyl-N-methylethanolamine N-methyltransferase: WK25_20185.
Phosphatidyl-N-methylethanolamine <=> Phosphatidyl-N-dimethylethanolamine. S-Adenosyl-L-methionine + Phosphatidyl-N-methylethanolamine <=> S-Adenosyl-L-homocysteine + Phosphatidyl-N-dimethylethanolamine (R03424, EC 2.1.1.71). Catalysed by phosphatidylethanolamine/phosphatidyl-N-methylethanolamine N-methyltransferase: WK25_20185.
Phosphatidyl-N-dimethylethanolamine <=> Phosphatidylcholine. S-Adenosyl-L-methionine + Phosphatidyl-N-dimethylethanolamine <=> S-Adenosyl-L-homocysteine + Phosphatidylcholine (R01320, EC 2.1.1.71). Catalysed by phosphatidylethanolamine/phosphatidyl-N-methylethanolamine N-methyltransferase: WK25_20185.
ADP <=> ATP. ATP + NDP <=> ADP + Nucleoside triphosphate (R00331, EC 2.7.4.6). Catalysed by nucleoside-diphosphate kinase: WK25_08780.
L-Glutamate 5-semialdehyde <=> L-Glutamyl 5-phosphate. L-Glutamate 5-semialdehyde + Orthophosphate + NADP+ <=> L-Glutamyl 5-phosphate + NADPH + H+ (R03313, EC 1.2.1.41). Catalysed by glutamate-5-semialdehyde dehydrogenase: WK25_03150.
N-Acetyl-L-glutamate 5-semialdehyde <=> N-Acetyl-L-glutamate 5-phosphate. N-Acetyl-L-glutamate 5-semialdehyde + Orthophosphate + NADP+ <=> N-Acetyl-L-glutamate 5-phosphate + NADPH + H+ (R03443, EC 1.2.1.38). Catalysed by N-acetyl-gamma-glutamyl-phosphate reductase: WK25_01170, WK25_19550.
S-Adenosylmethioninamine + Putrescine <=> Spermidine. S-Adenosylmethioninamine + Putrescine <=> 5'-Methylthioadenosine + Spermidine (R01920, EC 2.5.1.16). Catalysed by spermidine synthase: WK25_03075, WK25_16150, WK25_26740.
sn-Glycerol 3-phosphate <=> Glycerone phosphate. sn-Glycerol 3-phosphate + NAD+ <=> Glycerone phosphate + NADH + H+ (R00842, EC 1.1.1.94). Catalysed by glycerol-3-phosphate dehydrogenase (NAD(P)+): WK25_13765.
